Cysteine and methionine metabolism in [Eubacterium] sp. CAG:274 (metagenomic species pangenome msp_0431)
Subsystem of Gut microbiome atlas model msp_0431, a genome-scale metabolic model of [Eubacterium] sp. CAG:274 (metagenomic species pangenome msp_0431). It holds 33 reactions.
The model file names no subsystems; reactions are grouped by the subsystem or pathway that their identifiers have in BiGG, VMH, KEGG or MetaCyc, so a group may be only a fragment of its pathway.

1. serine O-acetyltransferase, EC 2.3.1.30
   Acetyl-CoA + L-Serine → CoA + O-Acetyl-L-serine  (cytosol)

2. O3-Acetyl-L-serine acetate-lyase (adding hydrogen sulfide), EC 2.5.1.47, 2.5.1.65, 4.2.99.8
   H2S + O-Acetyl-L-serine → Acetate + H+ + L-Cysteine  (cytosol)

3. L-Cysteine L-homocysteine-lyase (deaminating), EC 4.1.99.1, 4.4.1.1, 4.4.1.8
   H2O + L-Cysteine → NH3 + Pyruvate + H2S  (cytosol)

4. L-Cystine Lysteine-lyase (deaminating), EC 4.4.1.1, 4.4.1.8
   H2O + L-Cystine ⇌ NH3 + Pyruvate + Thiocysteine  (cytosol)

5. O-Acetyl-L-homoserine acetate-lyase (adding methanethiol), EC 2.5.1.49, 4.2.99.8, 4.2.99.10
   H2S + O-Acetyl-L-homoserine → Acetate + H+ + Homocysteine  (cytosol)

6. S-Adenosyl-L-homocysteine hydrolase, EC 3.3.1.1
   Adenosine + Homocysteine → H2O + S-Adenosyl-homocysteine  (cytosol)

7. S-Adenosyl-L-homocysteine homocysteinylribohydrolase, EC 3.2.2.9
   H2O + S-Adenosyl-homocysteine ⇌ Adenine + S-Ribosylhomocysteine  (cytosol)

8. Methylthioadenosine methylthioribohydrolase, EC 3.2.2.16, 3.2.2.9
   H2O + 5-Methylthioadenosine ⇌ Adenine + 5-Methylthio-D-ribose  (cytosol)

9. 5'-Methylthioadenosine:orthophosphate, EC 2.4.2.28
   Phosphate + H+ + 5-Methylthioadenosine ⇌ Adenine + methylthioribose-1-phosphate  (cytosol)

10. 5-Methylthio-5-deoxy-D-ribose-1-phosphate ketol-isomerase, EC 5.3.1.23
   methylthioribose-1-phosphate ⇌ methylthioribulose-1-phosphate  (cytosol)

11. S-Methyl-5-thio-D-ribulose-1-phosphate hydro-lyase, EC 4.2.1.109
   methylthioribulose-1-phosphate → H2O + 2,3-diketo5-methylthio-1-phosphopentane  (cytosol)

12. 2,3-diketo-5-methylthiopentyl-1-phosphate enolase, EC 3.1.3.77
   2,3-diketo5-methylthio-1-phosphopentane ⇌ H+ + 2-Hydroxy-3-keto-5-methylthiopentenyl-1-phosphate  (cytosol)

13. 2-hydroxy-3-keto-5-methylthiopentenyl-1-phosphate phophatase, EC 3.1.3.77
   H2O + 2-Hydroxy-3-keto-5-methylthiopentenyl-1-phosphate → Phosphate + H+ + 1,2-dihydroxy-3-keto-5-methylthiopentene  (cytosol)

14. 1,2-dihydroxy-5-(methylthio)pent-1-en-3-one:oxygen oxidoreductase, EC 1.13.11.54
   O2 + 1,2-dihydroxy-3-keto-5-methylthiopentene → Formate + H+ + 4-methylthio 2-oxobutyrate  (cytosol)

15. 2-keto-4-methylthiobutyrate transamination, EC 2.6.1.5, 2.6.1.57
   L-Glutamate + 4-methylthio 2-oxobutyrate ⇌ 2-Oxoglutarate + L-Methionine  (cytosol)

16. L-Cysteine:2-oxoglutarate aminotransferase, EC 2.6.1.3, 2.6.1.1
   2-Oxoglutarate + L-Cysteine ⇌ L-Glutamate + Mercaptopyruvate  (cytosol)

17. L-Cysteate:2-oxoglutarate aminotransferase, EC 2.6.1.1
   2-Oxoglutarate + L-Cysteate ⇌ L-Glutamate + 3-Sulfopyruvate  (cytosol)

18. 3-Sulfino-L-alanine:2-oxoglutarate aminotransferase, EC 2.6.1.1
   L-Glutamate + 3-Sulfinopyruvate → 2-Oxoglutarate + 3-Sulfinoalanine  (cytosol)

19. 3-Mercaptolactate:NAD+ oxidoreductase, EC 1.1.1.27
   NADH + H+ + Mercaptopyruvate → NAD + 3-Mercaptolactate  (cytosol)

20. ATP:L-methione S-adenosyltransferase, EC 2.5.1.6
   H2O + ATP + L-Methionine ⇌ Phosphate + PPi + S-Adenosyl-L-methionine  (cytosol)

21. S-Adenosyl-L-methionine carboxy-lyase, EC 4.1.1.50
   S-Adenosyl-L-methionine + H+ → CO2 + S-Adenosylmethioninamine  (cytosol)

22. S-Adenosylmethioninamine:putrescine 3-aminopropyltransferase, EC 2.5.1.16
   Putrescine + S-Adenosylmethioninamine → H+ + 5-Methylthioadenosine + Spermidine  (cytosol)

23. S-Adenosyl-L-methionine:L-homocysteine S-methyltransferase, EC 2.1.1.10
   S-Adenosyl-L-methionine + Homocysteine → S-Adenosyl-homocysteine + L-Methionine + H+  (cytosol)

24. L-Methionine methanethiol-lyase (deaminating), EC 4.4.1.11
   H2O + L-Methionine ⇌ NH3 + 2-Oxobutyrate + MTTL  (cytosol)

25. S-Adenosyl-L-methionine:DNA (cytosine-5-)-methyltransferase, EC 2.1.1.37
   S-Adenosyl-L-methionine + DNA cytosine → S-Adenosyl-homocysteine + H+ + DNA 5-methylcytosine  (cytosol)

26. 5-Methyltetrahydrofolate:L-homocysteine S-methyltransferase, EC 2.1.1.13, 2.1.1.14
   5-Methyltetrahydrofolate + Homocysteine → L-Methionine + Tetrahydrofolate  (cytosol)

27. 5-Methyltetrahydropteroyltri-L-glutamate:L-homocysteine, EC 2.1.1.14
   5-Methyltetrahydropteroyltri-L-glutamate + Homocysteine → L-Methionine + Tetrahydropteroyltri-L-glutamate  (cytosol)

28. L-Serine hydro-lyase (deaminating), EC 4.3.1.17
   L-Serine ⇌ H2O + Dehydroalanine  (cytosol)

29. Acetyl-CoA:L-homoserine O-acetyltransferase, EC 2.3.1.31
   Acetyl-CoA + L-Homoserine → CoA + O-Acetyl-L-homoserine  (cytosol)

30. O-Acetyl-L-homoserine acetate-lyase (adding methanethiol), EC 2.5.1.49
   H2S2O3 + O-Acetyl-L-homoserine + trdrd → Acetate + Sulfite + Homocysteine + trdox  (cytosol)

31. Succinyl-CoA:L-homoserine O-succinyltransferase, EC 2.3.1.46
   Succinyl-CoA + L-Homoserine → CoA + O-Succinyl-L-homoserine  (cytosol)

32. D-Cysteine sulfide-lyase (deaminating), EC 4.4.1.15
   H2O + D-Cysteine → NH3 + Pyruvate + H2S  (cytosol)

33. L-cysteate bisulfite-lyase (deaminating), EC 4.4.1.25
   H2O + L-Cysteate → NH3 + Pyruvate + Sulfite  (cytosol)